# Arachidonic acid metabolism - Stenotrophomonas maltophilia D457
KEGG pathway smz00590
Organism: Stenotrophomonas maltophilia D457 (Prokaryotes > Bacteria > other Gammaproteobacteria > Stenotrophomonas)
Genes are placed on KEGG's reference pathway by orthology. The organism may not use every step.
Class: Metabolism > Lipid metabolism

[Reactions]
- Phosphatidylcholine <=> Arachidonate. Phosphatidylcholine + H2O <=> 1-Acyl-sn-glycero-3-phosphocholine + Arachidonate (R01317, EC 3.1.1.4). Catalysed by phospholipase A1/A2: SMD_2796.
- Leukotriene A4 => Leukotriene B4. Leukotriene A4 + H2O <=> Leukotriene B4 (R03057, EC 3.3.2.6). Catalysed by leukotriene-A4 hydrolase: SMD_3650.
